A KEGG organism pathway
Organism: Panicum virgatum (switchgrass) (Eukaryotes > Plants > Monocots > Grass family) (part 12 of 14)
The steps and any description are KEGG's general ones. This genome's genes are matched to them by orthology.

Further reactions
- D-Tagatose 6-phosphate <=> D-Tagatose 1,6-bisphosphate. ITP + D-Tagatose 6-phosphate <=> IDP + D-Tagatose 1,6-bisphosphate (R03239, EC 2.7.1.11). Catalysed by 6-phosphofructokinase 1: 120639492, 120641203, 120651108, 120660656, 120664342, 120664868, 120669871, 120673810, 120675562, 120683436, 120690830, 120695637, 120697647, 120698069, 120702644, 120705727, 120707976, 120712465.
- D-myo-Inositol 1,4,5-trisphosphate <=> 1D-myo-Inositol 1,4-bisphosphate. D-myo-Inositol 1,4,5-trisphosphate + H2O <=> 1D-myo-Inositol 1,4-bisphosphate + Orthophosphate (R03394, EC 3.1.3.56). Catalysed by type I inositol polyphosphate 5-phosphatase IP5P1/2: 120672524.
- 1D-myo-Inositol 1,4-bisphosphate <=> myo-Inositol 4-phosphate. 1D-myo-Inositol 1,4-bisphosphate + H2O <=> myo-Inositol 4-phosphate + Orthophosphate (R03393, EC 3.1.3.57). Catalysed by 3'(2'), 5'-bisphosphate nucleotidase / inositol polyphosphate 1-phosphatase: 120663760, 120696887, 120696890.
- myo-Inositol 4-phosphate <=> myo-Inositol. myo-Inositol 4-phosphate + H2O <=> myo-Inositol + Orthophosphate (R01186, EC 3.1.3.25). Catalysed by inositol-phosphate phosphatase / L-galactose 1-phosphate phosphatase: 120650449, 120691757; inositol-phosphate phosphatase / L-galactose 1-phosphate phosphatase / histidinol-phosphatase: 120706421.
- D-myo-Inositol 1,4,5-trisphosphate <=> 1D-myo-Inositol 1,3,4,5-tetrakisphosphate. 1D-myo-Inositol 1,3,4,5-tetrakisphosphate + H2O <=> D-myo-Inositol 1,4,5-trisphosphate + Orthophosphate (R03434, EC 3.1.3.62). Catalysed by multiple inositol-polyphosphate phosphatase / 2,3-bisphosphoglycerate 3-phosphatase: 120649296, 120678951, 120689464.
- 1D-myo-Inositol 1,3,4,5-tetrakisphosphate <=> 1D-myo-Inositol 1,3,4-trisphosphate. ATP + 1D-myo-Inositol 1,3,4-trisphosphate <=> ADP + 1D-myo-Inositol 1,3,4,5-tetrakisphosphate (R03428, EC 2.7.1.159). Catalysed by inositol-1,3,4-trisphosphate 5/6-kinase / inositol-tetrakisphosphate 1-kinase: 120649911, 120651552, 120687250, 120687869, 120688517, 120689016, 120692366, 120701183.
- D-myo-Inositol 1,4,5-trisphosphate <=> 1D-myo-Inositol 1,4,5,6-tetrakisphosphate. ATP + D-myo-Inositol 1,4,5-trisphosphate <=> ADP + 1D-myo-Inositol 1,4,5,6-tetrakisphosphate (R05800, EC 2.7.1.151). Catalysed by inositol-polyphosphate multikinase: 120655889, 120703208.
- 1D-myo-Inositol 1,4,5,6-tetrakisphosphate <=> 1D-myo-Inositol 1,3,4,5,6-pentakisphosphate. ATP + 1D-myo-Inositol 1,4,5,6-tetrakisphosphate <=> ADP + 1D-myo-Inositol 1,3,4,5,6-pentakisphosphate (R05801, EC 2.7.1.151). Catalysed by inositol-polyphosphate multikinase: 120655889, 120703208.
- 1D-myo-Inositol 3-phosphate <=> myo-Inositol. ATP + myo-Inositol <=> ADP + 1D-myo-Inositol 3-phosphate (R07279, EC 2.7.1.64). Catalysed by 1D-myo-inositol 3-kinase: 120649836, 120690593.
- Agmatine <=> N-Carbamoylputrescine. Agmatine + H2O <=> N-Carbamoylputrescine + Ammonia (R01416, EC 3.5.3.12). Catalysed by agmatine deiminase: 120641187, 120683101.
- N-Carbamoylputrescine <=> Putrescine. N-Carbamoylputrescine + H2O <=> Putrescine + CO2 + Ammonia (R01152, EC 3.5.1.53). Catalysed by N-carbamoylputrescine amidase: 120655947, 120703611.
- 4-Aminobutyraldehyde <=> 4-Aminobutanoate. 4-Aminobutyraldehyde + NADP+ + H2O <=> 4-Aminobutanoate + NADPH + H+ (R01986, EC 1.2.1.3). Catalysed by aldehyde dehydrogenase (NAD+): 120640655, 120641383, 120643849, 120656625, 120657119, 120669652, 120682871, 120685688, 120696860, 120703420, 120710971; aldehyde dehydrogenase family 7 member A1: 120660777, 120679927.
- 4-Aminobutyraldehyde <=> 4-Aminobutanoate. 4-Aminobutyraldehyde + NAD+ + H2O <=> 4-Aminobutanoate + NADH + H+ (R02549, EC 1.2.1.3). Catalysed by aldehyde dehydrogenase (NAD+): 120640655, 120641383, 120643849, 120656625, 120657119, 120669652, 120682871, 120685688, 120696860, 120703420, 120710971; aldehyde dehydrogenase family 7 member A1: 120660777, 120679927.
- N-Methylputrescine <=> 1-Methylpyrrolinium. N-Methylputrescine + Oxygen + H+ <=> 1-Methylpyrrolinium + Hydrogen peroxide + Ammonia (R04027, EC 1.4.3.21). Catalysed by primary-amine oxidase: 120641240, 120656279, 120659696, 120661743, 120661745, 120682500, 120683872, 120692357, 120699116, 120707011.
- Spermidine <=> 1,3-Diaminopropane + 4-Aminobutyraldehyde. Spermidine + Oxygen + H2O <=> 1,3-Diaminopropane + 4-Aminobutyraldehyde + Hydrogen peroxide (R01914, EC 1.5.3.14). Catalysed by polyamine oxidase: 120644849, 120647007, 120669079, 120685306.
- Spermidine <=> Putrescine. Spermidine + Oxygen + H2O <=> Putrescine + 3-Aminopropanal + Hydrogen peroxide (R09077, EC 1.5.3.17). Catalysed by polyamine oxidase: 120641827, 120642828, 120642829, 120680766, 120681805, 120683566.
- 3,4-Dihydroxymandelaldehyde <=> 3,4-Dihydroxyphenylethyleneglycol. 3,4-Dihydroxyphenylethyleneglycol + NAD+ <=> 3,4-Dihydroxymandelaldehyde + NADH + H+ (R04880, EC 1.1.1.1). Catalysed by alcohol dehydrogenase: 120651323, 120656577, 120710137; S-(hydroxymethyl)glutathione dehydrogenase / alcohol dehydrogenase: 120643854, 120646207, 120647039, 120648238, 120648879, 120657593, 120661875, 120689855, 120692163, 120692814, 120692815, 120694523; alcohol dehydrogenase class-P: 120644182, 120644183, 120685905, 120686285.
- L-Glutamate 5-semialdehyde <=> L-Glutamate. L-Glutamate 5-semialdehyde + NAD+ + H2O <=> L-Glutamate + NADH + H+ (R00245, EC 1.2.1.88). Catalysed by 1-pyrroline-5-carboxylate dehydrogenase: 120667629, 120697999.
- 3'-Phosphoadenylyl sulfate <=> Adenylyl sulfate. 3'-Phosphoadenylyl sulfate + H2O <=> Adenylyl sulfate + Orthophosphate (R00508, EC 3.1.3.7). Catalysed by 3'(2'), 5'-bisphosphate nucleotidase: 120645543, 120691265; 3'(2'), 5'-bisphosphate nucleotidase / inositol polyphosphate 1-phosphatase: 120663760, 120696887, 120696890.
- alpha-D-Galactose 1-phosphate <=> UDP-alpha-D-galactose. UTP + alpha-D-Galactose 1-phosphate <=> Diphosphate + UDP-alpha-D-galactose (R00502, EC 2.7.7.64). Catalysed by UDP-sugar pyrophosphorylase: 120668692, 120704388.
- UDP-L-arabinose <=> UDP-L-arabinofuranose (R09009, EC 5.4.99.30). Catalysed by reversibly glycosylated polypeptide / UDP-arabinopyranose mutase: 120642060, 120650406, 120676225, 120688050, 120707469.
- Arabinan <=> L-Arabinose. Arabinan + H2O <=> Arabinan + L-Arabinose (R01762, EC 3.2.1.55). Catalysed by alpha-L-arabinofuranosidase: 120646053, 120652555, 120662227, 120663471, 120663474, 120685631, 120685901, 120686003, 120694903, 120696615.
- UDP-D-galacturonate <=> Pectin. n UDP-D-galacturonate <=> n UDP + Pectin (R05191, EC 2.4.1.43). Catalysed by alpha-1,4-galacturonosyltransferase: 120641669, 120641913, 120644788, 120646009, 120648295, 120652063, 120652483, 120655781, 120657237, 120661019, 120661349, 120662192, 120663433, 120665122, 120668898, 120670204, 120677434, 120678933, 120682442, 120682516, 120685276, 120685740, 120689533, 120690367, 120691522, 120694868, 120696576, 120701380, 120702384, 120703084, 120704547, 120712052, 120712168, 120713675.
- Lactose <=> alpha-D-Glucose + D-Galactose. Lactose + H2O <=> alpha-D-Glucose + D-Galactose (R01678, EC 3.2.1.23). Catalysed by beta-galactosidase: 120690731, 120709269; beta-galactosidase: 120664793, 120697989.
- UDP-alpha-D-galactose <=> alpha-D-Galactosyl-(1->3)-1D-myo-inositol. UDP-alpha-D-galactose + myo-Inositol <=> UDP + alpha-D-Galactosyl-(1->3)-1D-myo-inositol (R01192, EC 2.4.1.123). Catalysed by inositol 3-alpha-galactosyltransferase: 120652569, 120662221, 120691036.
- alpha-D-Galactosyl-(1->3)-1D-myo-inositol <=> Raffinose. alpha-D-Galactosyl-(1->3)-1D-myo-inositol + Sucrose <=> myo-Inositol + Raffinose (R02411, EC 2.4.1.82). Catalysed by raffinose synthase: 120649358, 120659791, 120667698, 120669608, 120671196, 120674309, 120677754, 120688037, 120702765, 120705861, 120713672.
- Raffinose <=> Sucrose. Raffinose + H2O <=> D-Galactose + Sucrose (R01103, EC 3.2.1.22). Catalysed by alpha-galactosidase: 120647801, 120650661, 120650662, 120659916, 120660170, 120662177, 120662512, 120689820, 120694852, 120695248, 120695249.
- Raffinose <=> Melibiose. Raffinose + H2O <=> Melibiose + D-Fructose (R02410, EC 3.2.1.26). Catalysed by beta-fructofuranosidase: 120640922, 120640923, 120640924, 120641362, 120642768, 120647680, 120655951, 120683204, 120683294, 120683790, 120688676, 120703652.
- Melibiose <=> D-Glucose. Melibiose + H2O <=> D-Galactose + D-Glucose (R01101, EC 3.2.1.22). Catalysed by alpha-galactosidase: 120647801, 120650661, 120650662, 120659916, 120660170, 120662177, 120662512, 120689820, 120694852, 120695248, 120695249.
- Raffinose <=> Stachyose. alpha-D-Galactosyl-(1->3)-1D-myo-inositol + Raffinose <=> myo-Inositol + Stachyose (R03418, EC 2.4.1.67). Catalysed by stachyose synthetase: 120645227, 120686729.
- Stachyose <=> D-Gal alpha 1->6D-Gal alpha 1->6D-Glucose. Stachyose + H2O <=> D-Gal alpha 1->6D-Gal alpha 1->6D-Glucose + D-Fructose (R03635, EC 3.2.1.26). Catalysed by beta-fructofuranosidase: 120640922, 120640923, 120640924, 120641362, 120642768, 120647680, 120655951, 120683204, 120683294, 120683790, 120688676, 120703652.
- D-Gal alpha 1->6D-Gal alpha 1->6D-Glucose <=> D-Galactose. D-Gal alpha 1->6D-Gal alpha 1->6D-Glucose + H2O <=> D-Galactose + Melibiose (R05549, EC 3.2.1.22). Catalysed by alpha-galactosidase: 120647801, 120650661, 120650662, 120659916, 120660170, 120662177, 120662512, 120689820, 120694852, 120695248, 120695249.
- Raffinose <=> Stachyose. Stachyose + H2O <=> Raffinose + D-Galactose (R03634, EC 3.2.1.22). Catalysed by alpha-galactosidase: 120647801, 120650661, 120650662, 120659916, 120660170, 120662177, 120662512, 120689820, 120694852, 120695248, 120695249.
- 1-Alkyl-2-acylglycerol <=> 1-Alkyl-2-acylglycerophosphoethanolamine. CDP-ethanolamine + 1-Alkyl-2-acylglycerol <=> CMP + 1-Alkyl-2-acylglycerophosphoethanolamine (R06364, EC 2.7.8.1). Catalysed by ethanolaminephosphotransferase: 120654452, 120669631, 120701353, 120702947.
- sn-Glycerol 3-phosphate <=> Glycerol. sn-Glycerol 3-phosphate + H2O <=> Glycerol + Orthophosphate (R00841, EC 3.1.3.21). Catalysed by (DL)-glycerol-3-phosphatase: 120679350, 120711891, 120711926.
- sn-Glycerol 3-phosphate <=> Glycerone phosphate. sn-Glycerol 3-phosphate + NAD+ <=> Glycerone phosphate + NADH + H+ (R00842, EC 1.1.1.8). Catalysed by glycerol-3-phosphate dehydrogenase (NAD+): 120665054, 120667054, 120673708, 120673791, 120673900, 120698260, 120708372, 120709211, 120709368.
- sn-Glycerol 3-phosphate <=> Glycerol. ATP + Glycerol <=> ADP + sn-Glycerol 3-phosphate (R00847, EC 2.7.1.30). Catalysed by glycerol kinase: 120641973, 120681415.
- sn-Glycerol 3-phosphate <=> Glycerone phosphate. sn-Glycerol 3-phosphate + FAD <=> Glycerone phosphate + FADH2 (R00848, EC 1.1.5.3). Catalysed by glycerol-3-phosphate dehydrogenase: 120639879, 120681595.
- 2-Acetyl-1-alkyl-sn-glycero-3-phosphocholine <=> 1-Organyl-2-lyso-sn-glycero-3-phosphocholine. Acetyl-CoA + 1-Organyl-2-lyso-sn-glycero-3-phosphocholine <=> CoA + 2-Acetyl-1-alkyl-sn-glycero-3-phosphocholine (R03437, EC 2.3.1.67). Catalysed by lysophosphatidylcholine acyltransferase / lyso-PAF acetyltransferase: 120665760, 120668785, 120673761, 120698995, 120704465, 120706702; lysophospholipid acyltransferase: 120656789, 120712456.
- 1-Organyl-2-lyso-sn-glycero-3-phosphocholine <=> 1-Radyl-2-acyl-sn-glycero-3-phosphocholine. Acyl-CoA + 1-Organyl-2-lyso-sn-glycero-3-phosphocholine <=> CoA + 1-Radyl-2-acyl-sn-glycero-3-phosphocholine (R03438, EC 2.3.1.23). Catalysed by lysophosphatidylcholine acyltransferase / lyso-PAF acetyltransferase: 120665760, 120668785, 120673761, 120698995, 120704465, 120706702.
- 1-Organyl-2-lyso-sn-glycero-3-phosphocholine <=> 1-Radyl-2-acyl-sn-glycero-3-phosphocholine. 1-Radyl-2-acyl-sn-glycero-3-phosphocholine + H2O <=> 1-Organyl-2-lyso-sn-glycero-3-phosphocholine + Carboxylate (R07387, EC 3.1.1.4). Catalysed by secretory phospholipase A2: 120650043, 120690914; TAG lipase / steryl ester hydrolase / phospholipase A2 / LPA acyltransferase: 120672837, 120687979.
- 1,2-Diacyl-sn-glycerol <=> Phosphatidate. ATP + 1,2-Diacyl-sn-glycerol <=> ADP + Phosphatidate (R02240, EC 2.7.1.107). Catalysed by diacylglycerol kinase (ATP): 120641899, 120644457, 120652027, 120657428, 120666567, 120666685, 120672473, 120674216, 120678337, 120682626, 120691478, 120696960, 120699880, 120708285, 120711580, 120711581, 120711584, 120711942.
- 1,2-Diacyl-3-beta-D-galactosyl-sn-glycerol <=> 1,2-Diacyl-sn-glycerol. UDP-alpha-D-galactose + 1,2-Diacyl-sn-glycerol <=> UDP + 1,2-Diacyl-3-beta-D-galactosyl-sn-glycerol (R02691, EC 2.4.1.46). Catalysed by 1,2-diacylglycerol 3-beta-galactosyltransferase: 120645267, 120657513, 120660703, 120679264, 120695685, 120711695.
- 1,2-Diacyl-sn-glycerol <=> Triacylglycerol. Phospholipid + 1,2-Diacyl-sn-glycerol <=> Lysophospholipid + Triacylglycerol (R05333, EC 2.3.1.158). Catalysed by phospholipid:diacylglycerol acyltransferase: 120660811, 120680373.
- 1,2-Diacyl-3-beta-D-galactosyl-sn-glycerol <=> Digalactosyl-diacylglycerol. 1,2-Diacyl-3-beta-D-galactosyl-sn-glycerol + UDP-alpha-D-galactose <=> Digalactosyl-diacylglycerol + UDP (R04469, EC 2.4.1.241). Catalysed by digalactosyldiacylglycerol synthase: 120640949, 120643640, 120646866, 120652882, 120655988, 120681814, 120684639, 120688331, 120691375, 120704000.
- 1,2-Diacyl-3-beta-D-galactosyl-sn-glycerol <=> 1,2-Diacyl-3-O-[beta-D-galactosyl-(1->6)-beta-D-galactosyl]-sn-glycerol. 2 1,2-Diacyl-3-beta-D-galactosyl-sn-glycerol <=> 1,2-Diacyl-3-O-[beta-D-galactosyl-(1->6)-beta-D-galactosyl]-sn-glycerol + 1,2-Diacyl-sn-glycerol (R04472, EC 2.4.1.184). Catalysed by galactolipid galactosyltransferase: 120685613.
- delta-Carotene <=> epsilon-Carotene (R07840, EC 5.5.1.18). Catalysed by lycopene epsilon-cyclase: 120673640, 120707193.
- 3-(Methylthio)propanoate <=> 1,2-Dihydroxy-5-(methylthio)pent-1-en-3-one. 1,2-Dihydroxy-5-(methylthio)pent-1-en-3-one + Oxygen <=> 3-(Methylthio)propanoate + Formate + CO (R07363, EC 1.13.11.53). Catalysed by 1,2-dihydroxy-3-keto-5-methylthiopentene dioxygenase: 120640572, 120647225, 120651006, 120688935, 120690280.
- Phytic acid <=> 1-Diphosinositol pentakisphosphate. ATP + Phytic acid <=> ADP + 1-Diphosinositol pentakisphosphate (R05799, EC 2.7.4.24). Catalysed by inositol-hexakisphosphate/diphosphoinositol-pentakisphosphate 1-kinase: 120648303, 120675700, 120690163.
- 5-PP-InsP5 <=> 1D-myo-Inositol 1,5-bis(diphosphate) 2,3,4,6-tetrakisphosphate. ATP + 5-PP-InsP5 <=> ADP + 1D-myo-Inositol 1,5-bis(diphosphate) 2,3,4,6-tetrakisphosphate (R08964, EC 2.7.4.24). Catalysed by inositol-hexakisphosphate/diphosphoinositol-pentakisphosphate 1-kinase: 120648303, 120675700, 120690163.
- Pelargonidin <=> Pelargonidin 3-O-glucoside + UDP. Pelargonidin + UDP-glucose <=> Pelargonidin 3-O-glucoside + UDP (R06534, EC 2.4.1.115). Catalysed by anthocyanidin 3-O-glucosyltransferase: 120670357, 120702884, 120702885, 120709204.
- Lactosylceramide <=> Globotriaosylceramide. H2O + Globotriaosylceramide <=> D-Galactose + Lactosylceramide (R05961, EC 3.2.1.22). Catalysed by alpha-galactosidase: 120647801, 120650661, 120650662, 120659916, 120660170, 120662177, 120662512, 120689820, 120694852, 120695248, 120695249.
- Globotriaosylceramide <=> Globoside. H2O + Globoside <=> N-Acetyl-D-galactosamine + Globotriaosylceramide (R05963, EC 3.2.1.52). Catalysed by hexosaminidase: 120646833, 120658991, 120664048, 120665462, 120672734, 120691062, 120696206, 120697267, 120698677, 120708938.
- Globoside <=> IV4-alpha-Gal-Gb4Cer. UDP-D-galactose + Globoside <=> UDP + IV4-alpha-Gal-Gb4Cer (R11376, EC 2.4.1.228). Catalysed by lactosylceramide 4-alpha-galactosyltransferase: 120642424.
- NORint <=> NOR2 antigen. UDP-D-galactose + NORint <=> UDP + NOR2 antigen (R11377, EC 2.4.1.228). Catalysed by lactosylceramide 4-alpha-galactosyltransferase: 120642424.
- GM2 <=> GM1. GM1 + H2O <=> GM2 + D-Galactose (R06010, EC 3.2.1.23). Catalysed by beta-galactosidase: 120664793, 120697989.
- GM3 <=> GM2. GM2 + H2O <=> GM3 + N-Acetyl-D-galactosamine (R06004, EC 3.2.1.52). Catalysed by hexosaminidase: 120646833, 120658991, 120664048, 120665462, 120672734, 120691062, 120696206, 120697267, 120698677, 120708938.
- Pectate <=> D-Galacturonate. Pectate + H2O <=> D-Galacturonate + Pectate (R01982, EC 3.2.1.15, 3.2.1.67). Catalysed by polygalacturonase: 120646847, 120648464, 120649365, 120662563, 120667891, 120674464, 120675165, 120681269, 120691700, 120692244, 120701006, 120701007, 120708949, 120709433; galacturan 1,4-alpha-galacturonidase: 120649083, 120653927, 120664766, 120664768, 120669404, 120669731, 120669732, 120669733, 120669734, 120670375, 120672195, 120678031, 120697963, 120705174, 120705207, 120705208, 120710613, 120712055, 120713337, 120713747.
- Pectate <=> 4-(4-Deoxy-alpha-D-gluc-4-enuronosyl)-D-galacturonate. Pectate <=> 4-(4-Deoxy-alpha-D-gluc-4-enuronosyl)-D-galacturonate + Pectate (R02361, EC 4.2.2.2). Catalysed by pectate lyase: 120639722, 120650874, 120655085, 120663343, 120663345, 120663740, 120670517, 120670861, 120675047, 120682276, 120688520, 120690560, 120694372, 120696867, 120703770, 120704993, 120710545.
- Choline phosphate <=> Choline. Choline phosphate + H2O <=> Choline + Orthophosphate (R06871, EC 3.1.3.75). Catalysed by phosphoethanolamine/phosphocholine phosphatase: 120676003, 120707864.
- Phosphatidylethanolamine <=> Phosphatidate. Phosphatidylethanolamine + H2O <=> Ethanolamine + Phosphatidate (R02051, EC 3.1.4.4). Catalysed by phospholipase D1/2: 120644967, 120647540, 120649149, 120651899, 120652155, 120658222, 120659685, 120664267, 120665751, 120669674, 120673765, 120673941, 120685807, 120687818, 120690819, 120690858, 120692320, 120695669, 120698988, 120703857, 120705844, 120706713; phospholipase D3/4: 120671370.
- Phosphatidylethanolamine <=> Phosphatidylserine. Phosphatidylethanolamine + L-Serine <=> Phosphatidylserine + Ethanolamine (R07376, EC 2.7.8.29). Catalysed by phosphatidylserine synthase 2: 120664703, 120675874, 120697901, 120706184.
- CDP-diacylglycerol <=> Phosphatidylglycerophosphate. CDP-diacylglycerol + sn-Glycerol 3-phosphate <=> CMP + Phosphatidylglycerophosphate (R01801, EC 2.7.8.5). Catalysed by CDP-diacylglycerol---glycerol-3-phosphate 3-phosphatidyltransferase: 120652760, 120691670.
- Phosphatidylglycerophosphate <=> Phosphatidylglycerol. Phosphatidylglycerophosphate + H2O <=> Phosphatidylglycerol + Orthophosphate (R02029, EC 3.1.3.27). Catalysed by phosphatidylglycerophosphatase: 120672115, 120708348.
- CDP-diacylglycerol + Phosphatidylglycerol <=> Cardiolipin. Phosphatidylglycerol + CDP-diacylglycerol <=> Cardiolipin + CMP (R02030, EC 2.7.8.41). Catalysed by cardiolipin synthase (CMP-forming): 120675841, 120708329.
- D-Glucose 6-phosphate <=> D-Glucose. ATP + D-Glucose <=> ADP + D-Glucose 6-phosphate (R00299, EC 2.7.1.1). Catalysed by hexokinase: 120664875, 120668105, 120672731, 120673166, 120673970, 120675616, 120692742, 120697628, 120698077, 120700820, 120705736, 120708000, 120709214.
- D-Glucose 6-phosphate <=> D-Fructose 6-phosphate (R00771, EC 5.3.1.9). Catalysed by glucose-6-phosphate isomerase: 120649581, 120660934, 120681596, 120689917.
- D-Glucose 6-phosphate <=> 1D-myo-Inositol 3-phosphate (R07324, EC 5.5.1.4). Catalysed by myo-inositol-1-phosphate synthase: 120647012, 120688641.
- Lactosylceramide <=> Glucosylceramide. Lactosylceramide + H2O <=> Glucosylceramide + D-Galactose (R03355, EC 3.2.1.23). Catalysed by beta-galactosidase: 120690731, 120709269; beta-galactosidase: 120664793, 120697989.
- Lactosylceramide sulfate <=> Gangliotriaosylceramide-II3 sulfate. Gangliotriaosylceramide-II3 sulfate + H2O <=> Lactosylceramide sulfate + N-Acetyl-D-galactosamine (R12963, EC 3.2.1.52). Catalysed by hexosaminidase: 120646833, 120658991, 120664048, 120665462, 120672734, 120691062, 120696206, 120697267, 120698677, 120708938.
- Glutathione <=> Cys-Gly. Glutathione + H2O <=> Cys-Gly + L-Glutamate (R00494, EC 3.4.19.13). Catalysed by gamma-glutamyltranspeptidase / glutathione hydrolase / leukotriene-C4 hydrolase: 120642274, 120675701, 120683571, 120705974.
- Cys-Gly <=> Glycine + L-Cysteine. Cys-Gly + H2O <=> L-Cysteine + Glycine (R00899, EC 3.4.11.1, 3.4.11.2). Catalysed by leucyl aminopeptidase: 120644951, 120655794, 120657474; aminopeptidase N: 120680171, 120713120.
- Glutathione <=> (5-L-Glutamyl)-L-amino acid. Glutathione + L-Amino acid <=> Cys-Gly + (5-L-Glutamyl)-L-amino acid (R01262, EC 2.3.2.2). Catalysed by gamma-glutamyltranspeptidase / glutathione hydrolase / leukotriene-C4 hydrolase: 120642274, 120675701, 120683571, 120705974.
- (5-L-Glutamyl)-L-amino acid <=> 5-Oxoproline. (5-L-Glutamyl)-L-amino acid <=> 5-Oxoproline + L-Amino acid (R03749, EC 4.3.2.9). Catalysed by gamma-glutamylcyclotransferase, plant: 120641158, 120655690, 120682803, 120700942.
- Glutathione <=> R-S-Glutathione. RX + Glutathione <=> Halide + R-S-Glutathione (R03522, EC 2.5.1.18). Catalysed by glutathione S-transferase: 120640662, 120640663, 120647399, 120647400, 120647401, 120647402, 120648060, 120648062, 120648064, 120648066, 120648533, 120648999, 120649533, 120649534, 120650029, 120650030, 120651812, 120651882, 120651886, 120651887, 120651888, 120651890, 120651891, 120651892, 120651893, 120652764, 120652765, 120652766, 120655495, 120655550, 120659343, 120661959, 120665473, 120667200, 120667203, 120668702, 120671884, 120671967, 120672216, 120672660, 120672958, 120673456, 120674024, 120674922, 120675385, 120675395, 120675517, 120675574, 120675613, 120675757, 120675930, 120676437, 120676447, 120676725, 120677233, 120679069, 120681699, 120687893, 120689398, 120689556, 120690467, 120690754, 120691448, 120691736, 120692091, 120692510, 120692707, 120692820, 120692883, 120692945, 120692946, 120693096, 120693170, 120693171, 120693172, 120693319, 120693320, 120693373, 120697431, 120697435, 120697437, 120698688, 120703696, 120703755, 120704398, 120706932, 120706944, 120706946, 120707147, 120707688, 120707694, 120708147, 120709171, 120709245, 120709246, 120709248, 120709249, 120709250, 120709251, 120709527, 120709788, 120709866, 120710597; glutathione dehydrogenase/transferase: 120664052, 120667827, 120670112, 120697269, 120703055.
- R-S-Glutathione <=> R-S-Cysteinylglycine. R-S-Glutathione + H2O <=> R-S-Cysteinylglycine + L-Glutamate (R03916, EC 2.3.2.2). Catalysed by gamma-glutamyltranspeptidase / glutathione hydrolase / leukotriene-C4 hydrolase: 120642274, 120675701, 120683571, 120705974.
- R-S-Cysteinylglycine <=> S-Substituted L-cysteine. R-S-Cysteinylglycine + H2O <=> S-Substituted L-cysteine + Glycine (R04951, EC 3.4.11.1, 3.4.11.2). Catalysed by leucyl aminopeptidase: 120644951, 120655794, 120657474; aminopeptidase N: 120680171, 120713120.
- Glutathione disulfide <=> Glutathione. 2 Glutathione + NADP+ <=> Glutathione disulfide + NADPH + H+ (R00115, EC 1.8.1.7). Catalysed by glutathione reductase (NADPH): 120646031, 120647217, 120657577, 120689761.
- Glutathione disulfide <=> Glutathione. Hydrogen peroxide + 2 Glutathione <=> Glutathione disulfide + 2 H2O (R00274, EC 1.11.1.9). Catalysed by glutathione peroxidase: 120642741, 120652303, 120652424, 120656726, 120681628, 120686136, 120687881, 120691090, 120711849.
- Glutathione disulfide <=> Glutathione. 2 Glutathione + ROOH <=> Glutathione disulfide + H2O + ROH (R12578, EC 1.11.1.27). Catalysed by peroxiredoxin 6: 120661970, 120696243.
- Paragloboside <=> IV4Gala-nLc4-Cer. UDP-D-galactose + Paragloboside <=> UDP + IV4Gala-nLc4-Cer (R11375, EC 2.4.1.228). Catalysed by lactosylceramide 4-alpha-galactosyltransferase: 120642424.
- Dolichyl diphosphate <=> Dolichyl phosphate. Dolichyl diphosphate + H2O <=> Dolichyl phosphate + Orthophosphate (R01004, EC 3.6.1.43). Catalysed by dolichyldiphosphatase: 120652739, 120690576.
- Peptide <=> L-Proline. Peptide + H2O <=> L-Proline + Peptide (R00135, EC 3.4.11.5). Catalysed by proline iminopeptidase: 120664941, 120698135.
- Pyridoxal <=> Pyridoxal phosphate. Pyridoxal phosphate + H2O <=> Pyridoxal + Orthophosphate (R00173, EC 3.1.3.74). Catalysed by pyridoxal phosphate phosphatase PHOSPHO2: 120655146, 120672189, 120694657, 120707302.
- P1,P3-Bis(5'-adenosyl) triphosphate <=> ADP. P1,P3-Bis(5'-adenosyl) triphosphate + H2O <=> ADP + AMP (R00187, EC 3.6.1.29). Catalysed by bis(5'-adenosyl)-triphosphatase: 120643454, 120663421, 120696568, 120697706.
- L-Asparagine <=> L-Aspartate. L-Asparagine + H2O <=> L-Aspartate + Ammonia (R00485, EC 3.5.1.1). Catalysed by L-asparaginase / beta-aspartyl-peptidase: 120650418, 120681451.
- Formamide <=> Ammonia. Formamide + H2O <=> Formate + Ammonia (R00524, EC 3.5.1.49). Catalysed by formamidase: 120674988, 120708156, 120710187.
- L-Asparagine <=> L-Aspartate. ATP + L-Aspartate + L-Glutamine + H2O <=> AMP + Diphosphate + L-Asparagine + L-Glutamate (R00578, EC 6.3.5.4). Catalysed by asparagine synthase (glutamine-hydrolysing): 120652721, 120671082, 120690298, 120704649.
- ITP <=> IDP. ITP + H2O <=> IDP + Orthophosphate (R00719, EC 3.6.1.5). Catalysed by apyrase: 120652209, 120677730, 120689802, 120712452; apyrase: 120640972, 120643891, 120643954, 120643955, 120643957, 120652492, 120662197, 120686063, 120688382, 120694878.
- IDP <=> IMP. IDP + H2O <=> IMP + Orthophosphate (R00961, EC 3.6.1.5). Catalysed by apyrase: 120652209, 120677730, 120689802, 120712452; apyrase: 120640972, 120643891, 120643954, 120643955, 120643957, 120652492, 120662197, 120686063, 120688382, 120694878.
- ITP <=> IMP. ITP + H2O <=> IMP + Diphosphate (R00720, EC 3.6.1.66). Catalysed by XTP/dITP diphosphohydrolase: 120650873.
- ITP <=> IDP. ATP + IDP <=> ADP + ITP (R00722, EC 2.7.4.6). Catalysed by nucleoside-diphosphate kinase: 120650174, 120651644, 120661373, 120661380, 120664396, 120666414, 120688155, 120688388, 120699725, 120700411.
- Ethanol <=> Acetaldehyde. Ethanol + NADP+ <=> Acetaldehyde + NADPH + H+ (R00746, EC 1.1.1.2). Catalysed by alcohol dehydrogenase (NADP+): 120665272, 120665273, 120667680, 120672526, 120673108, 120673109, 120698377, 120698478, 120698479, 120708649, 120708651, 120708653.
- Ethanol <=> Acetaldehyde. Ethanol + NAD+ <=> Acetaldehyde + NADH + H+ (R00754, EC 1.1.1.1). Catalysed by alcohol dehydrogenase: 120651323, 120656577, 120710137; S-(hydroxymethyl)glutathione dehydrogenase / alcohol dehydrogenase: 120643854, 120646207, 120647039, 120648238, 120648879, 120657593, 120661875, 120689855, 120692163, 120692814, 120692815, 120694523; alcohol dehydrogenase class-P: 120644182, 120644183, 120685905, 120686285.
- 2-(alpha-Hydroxyethyl)thiamine diphosphate <=> Acetaldehyde. Acetaldehyde + Thiamin diphosphate <=> 2-(alpha-Hydroxyethyl)thiamine diphosphate (R00755, EC 4.1.1.1). Catalysed by pyruvate decarboxylase: 120650679, 120652711, 120665186, 120690274, 120698393, 120705911.
- Sucrose 6'-phosphate <=> UDP-glucose. UDP-glucose + D-Fructose 6-phosphate <=> UDP + Sucrose 6'-phosphate (R00766, EC 2.4.1.14). Catalysed by sucrose-phosphate synthase: 120644018, 120654875, 120671280, 120672924, 120676459, 120680159, 120685802, 120700739, 120704034, 120709064, 120712039.
- D-Sorbitol <=> D-Fructose. D-Sorbitol + NAD+ <=> D-Fructose + NADH + H+ (R00875, EC 1.1.1.14). Catalysed by L-iditol 2-dehydrogenase: 120713734.
- Dolichyl phosphate D-mannose <=> GDP-mannose + Dolichyl phosphate. GDP-mannose + Dolichyl phosphate <=> GDP + Dolichyl phosphate D-mannose (R01009, EC 2.4.1.83). Catalysed by dolichol-phosphate mannosyltransferase: 120649241, 120649322, 120654903, 120690709, 120692555; dolichol phosphate-mannose biosynthesis regulatory protein: 120643690, 120643726, 120685482, 120686451; dolichol-phosphate mannosyltransferase subunit 3: 120649593, 120689925, 120692951.
- D-Ribose <=> D-Ribose 5-phosphate. ATP + D-Ribose <=> ADP + D-Ribose 5-phosphate (R01051, EC 2.7.1.15). Catalysed by ribokinase: 120674365, 120710093.
- ADP-ribose <=> D-Ribose 5-phosphate. ADP-ribose + H2O <=> AMP + D-Ribose 5-phosphate (R01054, EC 3.6.1.13, 3.6.1.53). Catalysed by manganese-dependent ADP-ribose/CDP-alcohol diphosphatase: 120659981, 120671022, 120679067, 120713827; ADP-ribose/FAD diphosphatase: 120658396, 120686365.
- L-Asparagine <=> 3-Cyano-L-alanine. L-Asparagine <=> 3-Cyano-L-alanine + H2O (R01267, EC 3.5.5.4, 4.2.1.65). Catalysed by beta-cyano-L-alanine hydratase/nitrilase: 120656561, 120709983, 120709990, 120710000, 120710008, 120710018, 120710030.
- Nicotinamide-beta-riboside <=> Nicotinamide. Nicotinamide-beta-riboside + H2O <=> Nicotinamide + D-Ribose (R01273, EC 3.2.2.3). Catalysed by uridine nucleosidase: 120660001, 120671281, 120676505, 120679052, 120706331, 120713084.
- 2-Oxosuccinamate <=> Oxaloacetate. 2-Oxosuccinamate + H2O <=> Oxaloacetate + Ammonia (R00348, EC 3.5.1.3). Catalysed by omega-amidase: 120691224, 120702954.
- Acyl-[acyl-carrier protein] <=> trans-2,3-Dehydroacyl-[acyl-carrier protein]. Acyl-[acyl-carrier protein] + NADP+ <=> trans-2,3-Dehydroacyl-[acyl-carrier protein] + NADPH + H+ (R01404, EC 1.3.1.10, 1.3.1.-). Catalysed by enoyl-[acyl-carrier protein] reductase I: 120660159, 120673796, 120679230, 120712057; mitochondrial enoyl-[acyl-carrier protein] reductase / trans-2-enoyl-CoA reductase: 120675555.
- 1,4-beta-D-Xylan <=> D-Xylose. D-Xylose + 1,4-beta-D-Xylan <=> 1,4-beta-D-Xylan + H2O (R01433, EC 3.2.1.37). Catalysed by xylan 1,4-beta-xylosidase: 120641934, 120673719, 120682279, 120706655.
- D-Xylose <=> D-Xylulose (R01432, EC 5.3.1.5). Catalysed by xylose isomerase: 120662129, 120694799.
- alpha-D-Xylose 1-phosphate <=> UDP-D-xylose. UTP + alpha-D-Xylose 1-phosphate <=> Diphosphate + UDP-D-xylose (R01471, EC 2.7.7.64). Catalysed by UDP-sugar pyrophosphorylase: 120668692, 120704388.
- Deoxycytidine <=> dCMP. dCMP + H2O <=> Deoxycytidine + Orthophosphate (R01664, EC 3.1.3.5, 3.1.3.89). Catalysed by 5'/3'-nucleotidase: 120665614, 120665622, 120675345, 120695054, 120707802; 5'-deoxynucleotidase: 120654835, 120671513, 120676850, 120681125, 120709954.
- Butanoic acid <=> Butanoyl-CoA. ATP + Butanoic acid + CoA <=> AMP + Diphosphate + Butanoyl-CoA (R01176, EC 6.2.1.2). Catalysed by acetate/butyrate---CoA ligase: 120652634, 120652635, 120691028.
- Pyridoxal <=> Pyridoxine. Pyridoxine + NADP+ <=> Pyridoxal + NADPH + H+ (R01708, EC 1.1.1.65). Catalysed by pyridoxine 4-dehydrogenase: 120648427, 120688415.
- Pyridoxal <=> Pyridoxamine. Pyridoxamine + H2O + Oxygen <=> Pyridoxal + Ammonia + Hydrogen peroxide (R01710, EC 1.4.3.5). Catalysed by pyridoxamine 5'-phosphate oxidase: 120647565, 120687325.
- Pyridoxal <=> Pyridoxine. Pyridoxine + Oxygen <=> Pyridoxal + Hydrogen peroxide (R01711, EC 1.4.3.5). Catalysed by pyridoxamine 5'-phosphate oxidase: 120647565, 120687325.
- (R)-S-Lactoylglutathione <=> (R)-Lactate. (R)-S-Lactoylglutathione + H2O <=> Glutathione + (R)-Lactate (R01736, EC 3.1.2.6). Catalysed by hydroxyacylglutathione hydrolase: 120652471, 120661245, 120684123, 120690750.
- ADP-ribose <=> alpha-D-Ribose 1-phosphate. ADP-ribose + H2O <=> alpha-D-Ribose 1-phosphate + AMP (R01885, EC 3.6.1.21). Catalysed by ADP-sugar diphosphatase: 120669623, 120702470.
- D-Glucosamine <=> D-Glucosamine 6-phosphate. ATP + D-Glucosamine <=> ADP + D-Glucosamine 6-phosphate (R01961, EC 2.7.1.1). Catalysed by hexokinase: 120664875, 120668105, 120672731, 120673166, 120673970, 120675616, 120692742, 120697628, 120698077, 120700820, 120705736, 120708000, 120709214.
- O-Acetyl-L-homoserine <=> L-Homocysteine. O-Acetyl-L-homoserine + Thiosulfate + Thioredoxin + H+ <=> L-Homocysteine + Sulfite + Thioredoxin disulfide + Acetate (R02026). Catalysed by cystathionine gamma-synthase: 120648660, 120652218, 120688069, 120688976, 120691777.
- Imidazole-4-acetaldehyde <=> Imidazole-4-acetate. Imidazole-4-acetaldehyde + NAD+ + H2O <=> Imidazole-4-acetate + NADH + H+ (R04065, EC 1.2.1.3). Catalysed by aldehyde dehydrogenase (NAD+): 120640655, 120641383, 120643849, 120656625, 120657119, 120669652, 120682871, 120685688, 120696860, 120703420, 120710971; aldehyde dehydrogenase family 7 member A1: 120660777, 120679927.

Name of this pathway: Metabolic pathways - Panicum virgatum (switchgrass)
KEGG pathway pvir01100
